Pentose and glucuronate interconversions in an organism or community that the file does not name
Subsystem of allOutput (diCenzo-GC/S_meliloti_pSymA_swapping), a genome-scale metabolic model of an organism or community that the file does not name. It holds 16 reactions and 23 genes.
The model file names no subsystems; reactions are grouped by the subsystem or pathway that their identifiers have in BiGG, VMH, KEGG or MetaCyc, so a group may be only a fragment of its pathway.

- ATP + L-Ribulose ⇌ ADP + L-ribulose-5-phosphate in the cytosol. ATP:L-ribulose 5-phosphotransferase (EC 2.7.1.16), encoded by Annotated_BL225C.CDS.12257.
- NAD + D-Lyxitol ⇌ NADH + H+ + D-Lyxulose in the cytosol. D-arabinitol:NAD 4-oxidoreductase (EC 1.1.1.11), encoded by Annotated_BL225C.CDS.9398.
- Xylose ⇌ D-Lyxulose in the cytosol. D-Xylose ketol-isomerase (EC 5.3.1.5), encoded by Annotated_BL225C.CDS.9856.
- ATP + D-Lyxulose ⇌ ADP + D-Xylulose5-phosphate in the cytosol. ATP:D-xylulose 5-phosphotransferase (EC 2.7.1.17), encoded by Annotated_BL225C.CDS.9857 or Annotated_BL225C.CDS.9521.
- NAD + Xylitol ⇌ NADH + H+ + D-Lyxulose in the cytosol. Xylitol:NAD+ 2-oxidoreductase (D-xylulose-forming) (EC 1.1.1.9), encoded by Annotated_BL225C.CDS.9485.
- NADP + H2O + 2,5-Dioxopentanoate → NADPH + 2 H+ + 2-Oxoglutarate in the cytosol. 2,5-dioxopentanoate:NADP+ 5-oxidoreductase (EC 1.2.1.26, 1.2.1.3), encoded by Annotated_BL225C.CDS.13119 or Annotated_BL225C.CDS.12216.
- UTP + Glucose-1-phosphate ⇌ PPi + UDP-glucose in the cytosol. UTP:alpha-D-glucose-1-phosphate uridylyltransferase (EC 2.7.7.9), encoded by Annotated_BL225C.CDS.9771 or Annotated_BL225C.CDS.12315.
- 2 NAD + H2O + UDP-glucose ⇌ 2 NADH + 3 H+ + UDPglucuronate in the cytosol. UDPglucose:NAD+ oxidoreductase (EC 1.1.1.22), encoded by Annotated_BL225C.CDS.12748 or Annotated_BL225C.CDS.12630 or Annotated_BL225C.CDS.7847.
- Glucuronate ⇌ D-Fructuronate in the cytosol. D-Glucuronate ketol-isomerase (EC 5.3.1.12), encoded by Annotated_BL225C.CDS.12465.
- NAD + D-Mannonate ⇌ NADH + H+ + D-Fructuronate in the cytosol. D-Mannonate:NAD+ 5-oxidoreductase (EC 1.1.1.57), encoded by Annotated_BL225C.CDS.13493.
- ATP + D-Ribulose ⇌ ADP + D-Ribulose5-phosphate in the cytosol. ATP:D-ribulose 5-phosphotransferase (EC 2.7.1.16, 2.7.1.47), encoded by Annotated_BL225C.CDS.9395 or Annotated_BL225C.CDS.12257 or Annotated_BL225C.CDS.9186.
- D-Altronate → H2O + 2-keto-3-deoxygluconate in the cytosol. D-Altronate hydro-lyase (EC 4.2.1.7), encoded by Annotated_BL225C.CDS.10259.
- ATP + L-Lyxulose ⇌ ADP + L-Xylulose 1-phosphate in the cytosol. ATP:L-rhamnulose 1-phosphotransferase (EC 2.7.1.5), encoded by Annotated_BL225C.CDS.12909.
- D-Galacturonate ⇌ D-Tagaturonate in the cytosol. D-Galacturonate ketol-isomerase (EC 5.3.1.12), encoded by Annotated_BL225C.CDS.12465.
- D-Xylonate → H2O + 2-Dehydro-3-deoxy-D-xylonate in the cytosol. D-Xylonate hydro-lyase (EC 4.2.1.82), encoded by Annotated_BL225C.CDS.11065.
- D-Mannonate → H2O + 2-keto-3-deoxygluconate in the cytosol. D-mannonate hydro-lyase (EC 4.2.1.8), encoded by Annotated_BL225C.CDS.12945 or (Annotated_BL225C.CDS.11420 or Annotated_BL225C.CDS.10806).